Model Exported from COBRA Toolbox (emilpaulitz/PCM): Reactions with no subsystem
Organism: an organism or community that the file does not name
68 reactions and 50 genes.

1. glutathione:NAD+ oxidoreductase (R00094), EC 1.8.1.7
   NAD+ + 2 Glutathione <=> NADH + H+, proton + Glutathione disulfide  (chloroplast)
   Genes: ATAre_1_3G49690

2. GTP:pyruvate 2-O-phosphotransferase (R00430), EC 2.7.1.40
   Guanosine diphosphate + Phosphoenolpyruvate + H+, proton => Pyruvate + Guanosine triphosphate  (chloroplast)
   Genes: (ATAre_1_1G38690 and ATAre_1_3G32040) or (ATAre_1_3G32040 and ATAre_1_5G50840)

3. pyruvate:[dihydrolipoyllysine-residue acetyltransferase]-lipoyllysine 2-oxidoreductase (decarboxylating, acceptor-acetylating) (R01699), EC 1.2.4.1
   Pyruvate + H+, proton + (R)-N6-lipoyl-L-lysyl-[protein] => CO2, carbon dioxide + (R)-N6-(S8-acetyldihydrolipoyl)-L-lysine residue  (chloroplast)
   Genes: ATAre_1_1G10190 or ATAre_1_1G36570 or ATAre_1_2G32890

4. formate:NADP+ oxidoreductase (R00134), EC 1.17.1.10
   NADP+ + Formate <=> NADPH + CO2, carbon dioxide  (chloroplast)
   Note: Evidence and GPR from Uniprot or BRENDA

5. 2-Acetolactate pyruvate-lyase (carboxylating) (R03050), EC 2.2.1.6
   ThPP, Thiamine pyrophosphate + 2-Acetolactate <=> Pyruvate + 2-(alpha-Hydroxyethyl)thiamine diphosphate  (chloroplast)
   Genes: ATAre_1_3G43800

6. D-alanine:2-oxoglutarate aminotransferase (R01148), EC 2.6.1.21
   alpha-Ketoglutarate, 2-Oxoglutarate + H+, proton + D-Alanine <=> Pyruvate + D-Glutamate  (chloroplast)
   Genes: At5g57850
   Note: Imported from aragem model, gpr from Uniprot

7. glutamate racemase (R00260), EC 5.1.1.3
   Glutamate + H+, proton <=> D-Glutamate  (chloroplast)
   Note: Evidence exists only for production of D-glutamate, so there must be some way to get rid of it

8. (S)-2-Aceto-2-hydroxybutanoate pyruvate-lyase (carboxylating) (R04673), EC 2.2.1.6
   H+, proton + 2-Oxobutanoate + 2-(alpha-Hydroxyethyl)thiamine diphosphate <=> ThPP, Thiamine pyrophosphate + (S)-2-Aceto-2-hydroxybutanoate  (chloroplast)
   Genes: ATAre_1_3G43800

9. CTP:pyruvate 2-O-phosphotransferase (R00572), EC 2.7.1.40
   Phosphoenolpyruvate + H+, proton + CDP => Pyruvate + Cytidine triphosphate  (chloroplast)
   Genes: (ATAre_1_1G38690 and ATAre_1_3G32040) or (ATAre_1_3G32040 and ATAre_1_5G50840)

10. CTP:D-fructose-6-phosphate 1-phosphotransferase (R00767), EC 2.7.1.11
   Cytidine triphosphate + H+, proton + D-Fructose 6-phosphate => CDP + Fructose 1,6-bisphosphate  (chloroplast)
   Genes: ATAre_1_2G21750 or ATAre_1_5G59320

11. UTP:pyruvate 2-O-phosphotransferase (R00659), EC 2.7.1.40
   Uridine diphosphate + Phosphoenolpyruvate + H+, proton => Pyruvate + Uridine triphosphate  (chloroplast)
   Genes: (ATAre_1_1G38690 and ATAre_1_3G32040) or (ATAre_1_3G32040 and ATAre_1_5G50840)

12. UTP:D-fructose-6-phosphate 1-phosphotransferase (R00769), EC 2.7.1.11
   Uridine triphosphate + H+, proton + D-Fructose 6-phosphate => Uridine diphosphate + Fructose 1,6-bisphosphate  (chloroplast)
   Genes: ATAre_1_2G21750 or ATAre_1_5G59320

13. ITP:pyruvate 2-O-phosphotransferase (R00724), EC 2.7.1.40
   Phosphoenolpyruvate + 2 H+, proton + IDP => Pyruvate + ITP  (chloroplast)
   Genes: (ATAre_1_1G38690 and ATAre_1_3G32040) or (ATAre_1_3G32040 and ATAre_1_5G50840)

14. ITP:D-fructose-6-phosphate 1-phosphotransferase (R00770), EC 2.7.1.11
   ITP + D-Fructose 6-phosphate => IDP + Fructose 1,6-bisphosphate  (chloroplast)
   Genes: ATAre_1_2G21750 or ATAre_1_5G59320

15. dATP:pyruvate 2-O-phosphotransferase (R01138), EC 2.7.1.40
   Phosphoenolpyruvate + H+, proton + dADP => Pyruvate + dATP  (chloroplast)
   Genes: (ATAre_1_1G38690 and ATAre_1_3G32040) or (ATAre_1_3G32040 and ATAre_1_5G50840)

16. beta-D-Glucose 6-phosphate ketol-isomerase (R03321), EC 5.3.1.9
   2 H+, proton + beta-D-glucose 6-phosphate <=> D-Fructose 6-phosphate  (chloroplast)
   Genes: ATAre_1_4G31250

17. L-glutamate:ferredoxin oxidoreductase (deaminating) (R10086), EC 1.4.7.1
   Ammonia + alpha-Ketoglutarate, 2-Oxoglutarate + 2 H+, proton + 2 Reduced ferredoxin => H2O, water + Glutamate + 2 Oxidized ferredoxin  (chloroplast)
   Genes: ATAre_1_2G39450 or ATAre_1_5G13010 or ATAre_1_5G51380

18. adenosine-3',5'-bisphosphate 3'-phosphohydrolase (R00188), EC 3.1.3.7, 3.1.3.97
   H2O, water + Adenosine 3',5'-bisphosphate => Orthophosphate + Adenosine 5-monophosphate  (chloroplast)
   Note: Imported from aragem model, gpr from Uniprot

19. AMP,sulfite:thioredoxin-disulfide oxidoreductase (adenosine-5'-phosphosulfate-forming) (R07176), EC 1.8.4.10
   Adenosine 5-monophosphate + 2 H+, proton + Sulfite + Thioredoxin disulfide => Adenosine 5-phosphosulfate + Thioredoxin  (chloroplast)
   Note: Evidence and GPR from Uniprot or BRENDA

20. O3-acetyl-L-serine:thiosulfate 2-amino-2-carboxyethyltransferase (reducing, L-cysteine-forming); (R04859), EC 2.5.1.47
   O-Acetyl-L-serine + Thiosulfate + Thioredoxin <=> Acetate + 2 H+, proton + Sulfite + Cysteine + Thioredoxin disulfide  (chloroplast)
   Genes: At2g43750

21. tRNA (N6-dimethylallyladenosine):sulfur-donor,S-adenosyl-L-methionine C2-methylthiotransferase (R10645), EC 2.8.4.3
   NADPH + 2 S-Adenosylmethionine + tRNA containing 6-isopentenyladenosine + Sulfur donor <=> NADP+ + Adenosylhomocysteine + L-Methionine + H+, proton + 5'-Deoxyadenosine + 2-Methylthio-N6-dimethylallyladenine in tRNA  (chloroplast)
   Genes: ATAre_1_4G42980

22. R10646, EC 2.8.4.3
   NADPH + S-Adenosylmethionine + tRNA containing 6-isopentenyladenosine + Sulfur donor <=> NADP+ + L-Methionine + 5'-Deoxyadenosine + 2-Thio-N6-dimethylallyladenine in tRNA  (chloroplast)
   Genes: ATAre_1_4G42980

23. R10647, EC 2.8.4.3
   S-Adenosylmethionine + 2-Thio-N6-dimethylallyladenine in tRNA <=> Adenosylhomocysteine + H+, proton + 2-Methylthio-N6-dimethylallyladenine in tRNA  (chloroplast)
   Genes: ATAre_1_4G42980

24. ATP:HCO3- phosphotransferase (R10948), EC 6.3.5.5
   Adenosine 5-triphosphate + 2 H+, proton + Bicarbonate => Adenosine 5-diphosphate + Carboxyphosphate  (chloroplast)
   Genes: ATAre_1_1G36360 or ATAre_1_3G27160 or ATAre_1_3G36590

25. ADP-glucose:D-fructose 2-alpha-D-glucosyltransferase (R08676), EC 2.4.1.13
   Adenosine 5-diphosphate + H+, proton + Sucrose <=> ADP-Glucose + D-Fructose  (chloroplast)
   Genes: At5g49190
   Note: Evidence and GPR from Uniprot or BRENDA

26. ADP:D-ribose-5-phosphate adenylyltransferase (R01052), EC 2.7.7.35
   Adenosine 5-diphosphate + 3 H+, proton + D-Ribose 5-phosphate => Orthophosphate + ADP-ribose  (chloroplast)
   Note: Evidence and GPR from Uniprot or BRENDA

27. R10949, EC 6.3.5.5
   Ammonia + Carboxyphosphate => Orthophosphate + 3 H+, proton + Carbamate  (chloroplast)
   Genes: ATAre_1_1G36360 or ATAre_1_3G27160 or ATAre_1_3G36590

28. adomet-dependent methyltransferase (aMetMethTr), EC 2.1.1.-
   S-Adenosylmethionine + Tetrahydropteroyltri-L-glutamate <=> Adenosylhomocysteine + H+, proton + 5-Methyltetrahydropteroyltri-L-glutamate  (chloroplast)
   Note: see doi.org/10.1074/jbc.M313250200

29. dGTP:pyruvate 2-O-phosphotransferase (R01858), EC 2.7.1.40
   Phosphoenolpyruvate + 2 H+, proton + dGDP => Pyruvate + dGTP  (chloroplast)
   Genes: (At1g32440 and At3g22960) or (At3g22960 and At5g52920)

30. ATP:adenylylsulfate 3'-phosphotransferase (R04928), EC 2.7.1.25
   Adenosine 5-triphosphate + H+, proton + Adenylyl selenate => Adenosine 5-diphosphate + 3'-Phosphoadenylyl selenate  (chloroplast)
   Genes: At2g14750 or At4g39940 or At5g67520
   Note: Imported from aragem model, gpr from Uniprot

31. rxn11637 (R04940)
   NADPH + 3'-Phosphoadenylyl selenate => NADP+ + 5 H+, proton + Selenite + Adenosine 3',5'-bisphosphate  (chloroplast)
   Note: Evidence and GPR from Uniprot or BRENDA

32. NADPH:oxidized-thioredoxin oxidoreductase (R02016), EC 1.8.1.9
   NADPH + H+, proton + Thioredoxin disulfide => NADP+ + Thioredoxin  (chloroplast)
   Genes: At2g41680

33. R12690, EC 2.8.1.2
   [Protein]-S-sulfanyl-L-cysteine + Thioredoxin => H+, proton + Hydrosulfide + [Protein]-L-cysteine + Thioredoxin disulfide  (chloroplast)
   Note: Evidence and GPR from Uniprot or BRENDA

34. R11227, EC 1.14.15.17
   O2, oxygen + 2 H+, proton + 2 Reduced ferredoxin + Pheophorbide a => H2O, water + 2 Oxidized ferredoxin + Epoxypheophorbide a  (chloroplast)
   Genes: At3g44880
   Note: Imported from aragem model, gpr from Uniprot

35. L-histidinol:NAD+ oxidoreductase (R01158), EC 1.1.1.23
   H2O, water + 2 NAD+ + L-histidinol => 2 NADH + 2 H+, proton + L-Histidine  (chloroplast)
   Genes: At5g63890
   Note: Imported from aragem model, gpr from Uniprot

36. ferredoxin:thioredoxin disulfide oxidoreductase (R09502), EC 1.8.7.2
   2 H+, proton + 2 Reduced ferredoxin + Thioredoxin disulfide => 2 Oxidized ferredoxin + Thioredoxin  (chloroplast)
   Genes: At2g04700

37. magnesium-protoporphyrin-IX 13-monomethyl ester,NADPH:oxygen oxidoreductase (hydroxylating) (R10068), EC 1.14.13.81
   3 NADPH + 3 O2, oxygen + 2 H+, proton + Magnesium protoporphyrin monomethyl ester => 5 H2O, water + 3 NADP+ + Divinylprotochlorophyllide  (chloroplast)
   Genes: At3g56940
   Note: Imported from aragem model, gpr from Uniprot

38. rxn03005 (R04326), EC 2.1.2.2
   H2O, water + 5,10-Methenyltetrahydrofolate + 5-phosphoribosylglycineamide => 2 H+, proton + 5,6,7,8-Tetrahydrofolate + 5-phosphoribosyl-formylglycinamide  (chloroplast)
   Genes: At1g31220
   Note: Imported from aragem model, gpr from Uniprot

39. NADH:quinone oxidoreductase (R07358), EC 1.6.5.2, 1.6.5.9
   NADH + H+, proton + Quinone => NAD+ + Hydroquinone  (chloroplast)
   Note: Evidence and GPR from Uniprot or BRENDA

40. Alternative NAD(P)H-ubiquinone oxidoreductase (AOX4_quin_h)
   O2, oxygen + 2 Hydroquinone => 2 H2O, water + 2 Quinone  (chloroplast)
   Genes: At4g22260

41. sucrose alpha-glucohydrolase (R00802), EC 3.2.1.20, 3.2.1.26, 3.2.1.48
   H2O, water + Sucrose => alpha-D-Glucose + D-Fructose  (chloroplast)
   Genes: At5g22510
   Note: Imported from aragem model, gpr from Uniprot

42. cyanoglycoside glucohydrolase (R04949), EC 3.2.1.21
   H2O, water + Cyanoglycoside => Glucose + Cyanohydrin  (chloroplast)
   Note: Imported from aragem model, gpr from Uniprot

43. UDPglucose:(S)-4-hydroxymandelonitrile beta-D-glucosyltransferase (R04948), EC 2.4.1.178, 2.4.1.63, 2.4.1.85
   UDP-Glucose + Cyanohydrin => Uridine diphosphate + H+, proton + Cyanoglycoside  (chloroplast)
   Note: Imported from aragem model, gpr from Uniprot

44. NADPH:quinone oxidoreductase (R07359), EC 1.6.5.10, 1.6.5.2
   NADPH + H+, proton + Quinone => NADP+ + Hydroquinone  (chloroplast)
   Note: Evidence and GPR from Uniprot or BRENDA

45. dimethylallyl-diphosphate:isopentenyl-diphosphate dimethylallylcistransferase (R01659), EC 2.5.1.142, 2.5.1.28, 2.5.1.92
   3 H+, proton + [PR0101] Isopentenyl_diphosphate + Dimethylallyl_diphosphate => Diphosphate, Pyrophosphate + Neryl diphosphate  (chloroplast)
   Note: Evidence and GPR from Uniprot or BRENDA

46. rxn12008 (R05611), EC 2.5.1.-
   Diphosphate, Pyrophosphate + all-trans-Octaprenyl diphosphate => [PR0101] Isopentenyl_diphosphate + all-trans-Heptaprenyl diphosphate  (chloroplast)
   Genes: At1g22940 or At1g78510 or At2g18620 or At3g14510 or At3g14530 or At3g14550 or At3g29430 or At3g32040 or At4g36810
   Note: Imported from aragem model, gpr from Uniprot

47. (E)-octaprenyl-diphosphate:isopentenyl-diphosphate octaprenyltranstransferase (R07267), EC 2.5.1.-
   [PR0101] Isopentenyl_diphosphate + all-trans-Octaprenyl diphosphate => Diphosphate, Pyrophosphate + all-trans-Nonaprenyl diphosphate  (chloroplast)
   Genes: At1g22940 or At1g78510 or At2g18620 or At3g14510 or At3g14530 or At3g14550 or At3g29430 or At3g32040 or At4g36810
   Note: Imported from aragem model, gpr from Uniprot

48. R12638, EC 2.5.1.142, 2.5.1.92
   [PR0101] Isopentenyl_diphosphate + Neryl diphosphate <=> Diphosphate, Pyrophosphate + 2-cis,6-cis-Farnesyl diphosphate  (chloroplast)

49. R12639, EC 2.5.1.142
   [PR0101] Isopentenyl_diphosphate + 2-cis,6-cis-Farnesyl diphosphate <=> Diphosphate, Pyrophosphate + Nerylneryl diphosphate  (chloroplast)

50. PPTT (R05613), EC 2.5.1.-
   [PR0101] Isopentenyl_diphosphate + all-trans-Pentaprenyl diphosphate => Diphosphate, Pyrophosphate + all-trans-Hexaprenyl diphosphate  (chloroplast)
   Genes: At1g22940 or At1g78510 or At2g18620 or At3g14510 or At3g14530 or At3g14550 or At3g29430 or At3g32040 or At4g36810
   Note: Imported from aragem model, gpr from Uniprot

51. trans-hexaprenyltranstransferase (R05612), EC 2.5.1.-
   [PR0101] Isopentenyl_diphosphate + all-trans-Hexaprenyl diphosphate => Diphosphate, Pyrophosphate + all-trans-Heptaprenyl diphosphate  (chloroplast)
   Genes: At1g22940 or At1g78510 or At2g18620 or At3g14510 or At3g14530 or At3g14550 or At3g29430 or At3g32040 or At4g36810
   Note: Imported from aragem model, gpr from Uniprot

52. (E)-heptaprenyl-diphosphate:isopentenyl-diphosphate heptaprenyltranstransferase (hepta2octaPP_h)
   [PR0101] Isopentenyl_diphosphate + all-trans-Heptaprenyl diphosphate => Diphosphate, Pyrophosphate + all-trans-Octaprenyl diphosphate  (chloroplast)
   Genes: At1g22940 or At1g78510 or At2g18620 or At3g14510 or At3g14530 or At3g14550 or At3g29430 or At3g32040 or At4g36810

53. L-glutamine:phenylpyruvate aminotransferase (R01375), EC 2.6.1.64
   Glutamine + H+, proton + Phenylpyruvate <=> Phenylalanine + 2-Oxoglutaramate  (chloroplast)
   Note: Evidence and GPR from Uniprot or BRENDA

54. FADH2:NAD+ oxidoreductase (R09748), EC 1.5.1.36, 1.5.1.37, 1.5.1.45
   NAD+ + FADH2 <=> NADH + H+, proton + FAD; Flavin adenine dinucleotide  (chloroplast)
   Note: Added for modeling purpose. Some way of activating FAD must be present

55. spontaneous NADH damaging; MNXR117736 (NADH_dmg_h)
   H2O, water + NADH + 2 H+, proton => (6S)-6beta-Hydroxy-1,4,5,6-tetrahydronicotinamide-adenine dinucleotide  (chloroplast)

56. guanosine 3'-diphosphate 5'-triphosphate 5'-phosphohydrolase (R03409), EC 3.6.1.11, 3.6.1.40
   H2O, water + Guanosine 3'-diphosphate 5'-triphosphate <=> Orthophosphate + H+, proton + Guanosine 3',5'-bis(diphosphate)  (chloroplast)
   Note: GPR unknown but connects pppGpp and ppGpp, and for both there is evidence in the chloroplast

57. D-alanine:oxygen oxidoreductase (deaminating) (R05861), EC 1.4.3.19, 1.4.3.3
   H2O, water + O2, oxygen + D-Alanine => Ammonia + Pyruvate + Hydrogen peroxide  (chloroplast)
   Note: Evidence and GPR from Uniprot or BRENDA

58. spontaneous NADPH damaging; MNXR159750 (NADPH_dmg_h)
   H2O, water + NADPH => (6S)-6beta-Hydroxy-1,4,5,6-tetrahydronicotinamide-adenine dinucleotide phosphate  (chloroplast)

59. L-cysteine:sulfur-acceptor sulfurtransferase (R11528), EC 2.8.1.7
   Cysteine + [Protein]-L-cysteine <=> L-Alanine + [Protein]-S-sulfanyl-L-cysteine  (chloroplast)
   Genes: ATAre_1_1G17340

60. [enzyme]-S-sulfanylcysteine:sulfur-acceptor sulfurtransferase (R11529), EC 2.8.1.7
   [Protein]-L-cysteine + [Enzyme]-S-sulfanylcysteine <=> [Enzyme]-cysteine + [Protein]-S-sulfanyl-L-cysteine  (chloroplast)
   Genes: ATAre_1_1G17340

61. R12689, EC 2.8.1.2
   Mercaptopyruvate + [Protein]-L-cysteine => Pyruvate + H+, proton + [Protein]-S-sulfanyl-L-cysteine  (chloroplast)
   Note: Evidence and GPR from Uniprot or BRENDA

62. ATP:Sedoheptulose 7-phosphate 1-phosphotransferase (R01843), EC 2.7.1.11
   Adenosine 5-triphosphate + Sedoheptulose 7-phosphate => Adenosine 5-diphosphate + H+, proton + Sedoheptulose 1,7-bisphosphate  (chloroplast)
   Genes: ATAre_1_2G21750 or ATAre_1_5G59320

63. geranylgeranyl-diphosphate:geranylgeranyl-diphosphate geranylgeranyltransferase (R07916), EC 2.5.1.32
   2 Geranylgeranyl_diphosphate => 2 Diphosphate, Pyrophosphate + all-trans-Phytoene  (chloroplast)
   Genes: At5g17230
   Note: Imported from aragem model, gpr from Uniprot

64. violaxanthin:ascorbate oxidoreductase (R10055), EC 1.23.5.1
   2 Ascorbate + Violaxanthin => 2 H2O, water + 2 Dehydroascorbate + Zeaxanthin  (chloroplast)
   Genes: At1g08550
   Note: Imported from aragem model, gpr from Uniprot

65. Fe2+:NAD+ oxidoreductase; (R00092), EC 1.16.1.7
   NADH + 2 Fe3+ => NAD+ + H+, proton + 2 Fe2+  (chloroplast)
   Genes: At5g49740
   Note: Imported from aragem model, gpr from Uniprot

66. R07510, EC 1.14.99.-
   15-cis-Phytoene + 2 Plastoquinone-9 => 9,9'-dicis-zeta-Carotene + 2 Plastoquinol-9  (chloroplast)
   Genes: At3g63520 or At4g19170
   Note: Imported from aragem model, gpr from Uniprot; Modified to account for stoichiometry; Mechanism unknown

67. valine:(S)-3-methyl-2-oxopentanoate aminotransferase (R02200), EC 2.6.1.32
   L-Valine + (S)-3-Methyl-2-oxopentanoic acid => H+, proton + 3-Methyl-2-oxobutanoate + L-Isoleucine  (chloroplast)
   Note: Evidence and GPR from Uniprot or BRENDA

68. 2-acetolactate methylmutase (R03052), EC 5.4.99.3
   2-Acetolactate => 3-Hydroxy-3-methyl-2-oxobutanoic acid  (chloroplast)
   Note: Evidence and GPR from Uniprot or BRENDA

Genes: ATAre_1_3G49690, ATAre_1_1G38690, ATAre_1_3G32040, ATAre_1_5G50840, ATAre_1_2G21750, ATAre_1_5G59320, ATAre_1_1G10190, ATAre_1_1G36570, ATAre_1_2G32890, ATAre_1_3G43800, ATAre_1_4G31250, ATAre_1_2G39450, ATAre_1_5G13010, ATAre_1_5G51380, ATAre_1_4G42980, ATAre_1_1G36360, ATAre_1_3G27160, ATAre_1_3G36590, ATAre_1_1G17340, At5g63890, At1g32440, At3g22960, At5g52920, At1g31220, At2g14750, At4g39940, At5g67520, At1g22940, At1g78510, At2g18620, At3g14510, At3g14530, At3g14550, At3g29430, At3g32040, At4g36810, At5g17230, At5g22510, At1g08550, At5g57850, At2g41680, At3g44880, At2g04700, At3g56940, At5g49740, At2g43750, At3g63520, At4g19170, At5g49190, At4g22260